One subsystem of ecoli_k12_genome (kshitijtandon/fisabio-gapseq-workshop), a genome-scale metabolic model of an organism or community that the file does not name: 6 reactions and 6 genes.

1. N2-Acetyl-L-ornithine amidohydrolase, EC 3.5.1.16
   H2O + N-Acetylornithine <=> Acetate + Ornithine  (cytosol)
   Genes: NP_418392.1

2. N-acetyl-L-citrulline amidohydrolase, EC 3.5.1.16
   H2O + N-Acetyl-L-citrulline <=> Acetate + Citrulline  (cytosol)
   Genes: NP_418392.1

3. N2-Acetyl-L-ornithine:2-oxoglutarate aminotransferase, EC 2.6.1.11, 2.6.1.69
   2-Oxoglutarate + N-Acetylornithine <=> L-Glutamate + 2-Acetamido-5-oxopentanoate  (cytosol)
   Genes: NP_416262.1 or NP_417818.1

4. Acetyl-CoA:L-glutamate N-acetyltransferase, EC 2.3.1.1
   L-Glutamate + Acetyl-CoA => H+ + CoA + N-Acetyl-L-glutamate  (cytosol)
   Genes: NP_417295.1

5. ATP:N-acetyl-L-glutamate 5-phosphotransferase, EC 2.7.2.8
   ATP + N-Acetyl-L-glutamate <=> ADP + n-acetylglutamyl-phosphate  (cytosol)
   Genes: NP_418394.3

6. N-acetyl-L-glutamate-5-semialdehyde:NADP+ 5-oxidoreductase (phosphrylating), EC 1.2.1.38
   Phosphate + NADP + 2-Acetamido-5-oxopentanoate <=> H+ + NADPH + n-acetylglutamyl-phosphate  (cytosol)
   Genes: NP_418393.1

Genes: NP_417295.1, NP_418392.1, NP_416262.1, NP_417818.1, NP_418394.3, NP_418393.1

Subsystem: L-ornithine biosynthesis I